Path2Models BMID000000140410: One carbon pool by folate
Organism: Persephonella marina (strain DSM 14350 / EX-H1)
22 reactions and 20 genes.
The model assigns no subsystems; reactions are grouped by the KEGG pathway of their KEGG reaction, so a group may be only a fragment of its pathway. Arrows are two-way because the pipeline did not curate directions.

1. 5,10-methylenetetrahydrofolate,NADPH:dUMP C-methyltransferase (MNXR16754_i), EC 2.1.1.148
   H(+) + (6R)-5,10-methylenetetrahydrofolate + dUMP + NADPH <-> dTMP + NADP(+) + (6S)-5,6,7,8-tetrahydrofolate  (intracellular)
   Genes: PERMA_1648 or MetaCyc_GIZP_1647_MONOMER

2. 5,10-Methylenetetrahydrofolate:dUMP C-methyltransferase (MNXR5095_i), EC 2.1.1.45
   (6R)-5,10-methylenetetrahydrofolate + dUMP <-> dTMP + dihydrofolate(2-)  (intracellular)

3. 5,6,7,8-tetrahydrofolate:NADP+ oxidoreductase (MNXR1561_i), EC 1.5.1.3
   H(+) + dihydrofolate(2-) + NADPH <-> NADP(+) + (6S)-5,6,7,8-tetrahydrofolate  (intracellular)
   Genes: MetaCyc_GIZP_965_MONOMER

4. 5-methyltetrahydrofolate:NADP+ oxidoreductase (MNXR3645_i), EC 1.5.1.20, 1.7.99.5
   H(+) + (6R)-5,10-methylenetetrahydrofolate + NADPH <-> 5-methyltetrahydrofolate(2-) + NADP(+)  (intracellular)
   Genes: PERMA_0068

5. 5-Methyltetrahydrofolate:L-homocysteine S-methyltransferase (MNXR3495_i), EC 2.1.1.13, 2.1.1.14
   L-methionine zwitterion + (6S)-5,6,7,8-tetrahydrofolate <-> homocysteine zwitterion + 5-methyltetrahydrofolate(2-)  (intracellular)
   Genes: PERMA_1670 or PERMA_1689 or MetaCyc_GIZP_1668_MONOMER

6. 5-methyltetrahydrofolate:NAD+ oxidoreductase (MNXR3644_i), EC 1.5.1.20
   H(+) + NADH(2-) + (6R)-5,10-methylenetetrahydrofolate <-> 5-methyltetrahydrofolate(2-) + NAD(+)  (intracellular)
   Genes: PERMA_0068 or MetaCyc_GIZP_68_MONOMER

7. 5-methyltetrahydrofolate:ferredoxin oxidoreductase (MNXR8683_i), EC 1.5.7.1
   2 H(+) + 2 reduced ferredoxin + (6R)-5,10-methylenetetrahydrofolate <-> 2 oxidized ferredoxin + 5-methyltetrahydrofolate(2-)  (intracellular)
   Genes: PERMA_0068

8. Trimethylsulfonium:tetrahydrofolate N-methyltransferase (MNXR15078_i), EC 2.1.1.19
   H(+) + 5-methyltetrahydrofolate(2-) + dimethyl sulfide <-> trimethylsulfonium + (6S)-5,6,7,8-tetrahydrofolate  (intracellular)

9. 10-Formyltetrahydrofolate:5'-phosphoribosylglycinamide formyltransferase (MNXR2551_i), EC 2.1.2.2
   H(+) + N(2)-formyl-N(1)-(5-phospho-D-ribosyl)glycinamide(2-) + (6S)-5,6,7,8-tetrahydrofolate <-> 10-formyltetrahydrofolate(2-) + N(1)-(5-phospho-D-ribosyl)glycinamide(1-)  (intracellular)
   Genes: PERMA_0010 or PERMA_1489 or PERMA_1500 or MetaCyc_GIZP_10_MONOMER

10. 10-Formyltetrahydrofolate:5'-phosphoribosyl-5-amino-4-imidazolecarboxamide formyltransferase (MNXR588_i), EC 2.1.2.3
   10-formyltetrahydrofolate(2-) + 5-amino-1-(5-phospho-D-ribosyl)imidazole-4-carboxamide(2-) <-> 5-formamido-1-(5-phospho-D-ribosyl)imidazole-4-carboxamide(2-) + (6S)-5,6,7,8-tetrahydrofolate  (intracellular)
   Genes: PERMA_1500 or PERMA_0010 or PERMA_1489 or MetaCyc_GIZP_1499_MONOMER

11. 5,10-Methylenetetrahydrofolate:glycine hydroxymethyltransferase (MNXR2619_i), EC 2.1.2.1
   (6R)-5,10-methylenetetrahydrofolate + H2O + glycine <-> L-serine + (6S)-5,6,7,8-tetrahydrofolate  (intracellular)
   Genes: PERMA_1104 or MetaCyc_GIZP_1103_MONOMER

12. R04326 (MNXR15637_i), EC 2.1.2.2
   H2O + N(1)-(5-phospho-D-ribosyl)glycinamide(1-) + (6R)-5,10-methenyltetrahydrofolate <-> 2 H(+) + N(2)-formyl-N(1)-(5-phospho-D-ribosyl)glycinamide(2-) + (6S)-5,6,7,8-tetrahydrofolate  (intracellular)
   Genes: PERMA_0010 or PERMA_1489

13. 10-Formyltetrahydrofolate:L-methionyl-tRNA N-formyltransferase (MNXR55425_i), EC 2.1.2.9
   (6S)-5,6,7,8-tetrahydrofolate + N-formylmethionyl-tRNA(fMet) <-> 10-formyltetrahydrofolate(2-) + Met-tRNA(Met)  (intracellular)
   Genes: PERMA_0584

14. 5,10-Methenyltetrahydrofolate 5-hydrolase (decyclizing) (MNXR3641_i), EC 3.5.4.9, 6.3.4.3
   H2O + (6R)-5,10-methenyltetrahydrofolate <-> H(+) + 10-formyltetrahydrofolate(2-)  (intracellular)
   Genes: PERMA_1712 or MetaCyc_GIZP_1710_MONOMER

15. Formate:tetrahydrofolate ligase (ADP-forming) (MNXR2319_i), EC 3.5.4.9, 6.3.4.3
   ATP + formate + (6S)-5,6,7,8-tetrahydrofolate <-> 10-formyltetrahydrofolate(2-) + ADP + phosphate  (intracellular)
   Genes: PERMA_0010 or PERMA_1489 or PERMA_1500

16. 10-Formyltetrahydrofolate amidohydrolase (MNXR2317_i), EC 3.5.1.10
   H2O + 10-formyltetrahydrofolate(2-) <-> H(+) + formate + (6S)-5,6,7,8-tetrahydrofolate  (intracellular)

17. 5-Formiminotetrahydrofolate:L-glutamate N-formiminotransferase (MNXR32839_i), EC 2.1.2.5, 4.3.1.4
   L-glutamate + 5-formimidoyltetrahydrofolate(2-) <-> N-formimidoyl-L-glutamate(1-) + (6S)-5,6,7,8-tetrahydrofolate  (intracellular)
   Genes: PERMA_1250

18. 5,10-Methylenetetrahydrofolate:D-alanine 2-hydroxymethyltransferase (MNXR14750_i), EC 2.1.2.7
   D-alanine zwitterion + (6R)-5,10-methylenetetrahydrofolate + H2O <-> 2-methylserine zwitterion + (6S)-5,6,7,8-tetrahydrofolate  (intracellular)
   Genes: PERMA_1104

19. S-aminomethyldihydrolipoylprotein:(6S)-tetrahydrofolate aminomethyltransferase (ammonia-forming) (MNXR55550_i), EC 2.1.2.10
   NH4(+) + dihydrolipoylprotein + (6R)-5,10-methylenetetrahydrofolate <-> (6S)-5,6,7,8-tetrahydrofolate + S(8)-aminomethyldihydrolipoylprotein  (intracellular)
   Genes: PERMA_1104

20. 5,10-methylenetetrahydrofolate:NAD+ oxidoreductase (MNXR3643_i), EC 1.5.1.15, 1.5.1.5
   (6R)-5,10-methylenetetrahydrofolate + NAD(+) <-> NADH(2-) + (6R)-5,10-methenyltetrahydrofolate  (intracellular)
   Genes: PERMA_1712 or MetaCyc_GIZP_1710_MONOMER

21. 5,10-methylenetetrahydrofolate:NADP+ oxidoreductase (MNXR3642_i), EC 1.5.1.5
   (6R)-5,10-methylenetetrahydrofolate + NADP(+) <-> (6R)-5,10-methenyltetrahydrofolate + NADPH  (intracellular)
   Genes: PERMA_1712 or MetaCyc_GIZP_1710_MONOMER

22. 5-Formyltetrahydrofolate cyclo-ligase (ADP-forming) (MNXR55443_i), EC 6.3.3.2
   H(+) + ATP + 5-Formyltetrahydrofolate <-> H(+) + (6R)-5,10-methenyltetrahydrofolate + ADP + phosphate  (intracellular)
   Genes: PERMA_0070

Genes: PERMA_0010, PERMA_1489, PERMA_1500, MetaCyc_GIZP_10_MONOMER, MetaCyc_GIZP_1499_MONOMER, PERMA_1648, MetaCyc_GIZP_1647_MONOMER, PERMA_1104, MetaCyc_GIZP_1103_MONOMER, PERMA_1670, PERMA_1689, MetaCyc_GIZP_1668_MONOMER, PERMA_0068, MetaCyc_GIZP_68_MONOMER, PERMA_1712, MetaCyc_GIZP_1710_MONOMER, PERMA_0070, PERMA_0584, PERMA_1250, MetaCyc_GIZP_965_MONOMER